One subsystem of blankName (saracardoso/Metabolic_Models), a genome-scale metabolic model of Homo sapiens: 230 reactions and 97 genes (part 1 of 2).

- cholesterol + H+ + NADPH + O2 => 7alpha-hydroxycholesterol + H2O + NADP+ in the endoplasmic reticulum. MAR01581 (EC 1.14.13.17), encoded by CYP7A1. PMID 1591235, 2106520, 7288293. KEGG R01463; MetaNetX MNXR107010, MNXR124730. Closed in the default model.
- 7alpha-hydroxycholesterol + NAD+ => 7alpha-hydroxycholest-4-en-3-one + H+ + NADH in the endoplasmic reticulum. MAR01584 (EC 1.1.1.181), encoded by HSD3B7. Rhea 11897, 11896; KEGG R04263. Closed in the default model.
- 7alpha-hydroxycholest-4-en-3-one + H+ + NADPH + O2 => 7alpha,12alpha-dihydroxycholest-4-en-3-one + H2O + NADP+ in the endoplasmic reticulum. MAR01589 (EC 1.14.13.95), encoded by CYP8B1. PMID 1591235, 6806291. Rhea 10505, 10504; KEGG R04826; MetaNetX MNXR102297, MNXR109144. Closed in the default model.
- 7alpha-hydroxycholest-4-en-3-one + H+ + NADH + O2 => 7alpha,12alpha-dihydroxycholest-4-en-3-one + H2O + NAD+ in the endoplasmic reticulum. MAR01590 (EC 1.14.13.95), encoded by CYP8B1. Closed in the default model.
- 7alpha-hydroxycholesterol + NADP+ => 7alpha-hydroxycholest-4-en-3-one + H+ + NADPH in the endoplasmic reticulum. MAR01585 (EC 1.1.1.181), encoded by HSD3B7. PMID 12679481. KEGG R04264; MetaNetX MNXR105366, MNXR108768. Closed in the default model.
- 7alpha,12alpha-dihydroxycholest-4-en-3-one + H+ + NADPH => 7alpha,12alpha-dihydroxy-5beta-cholestan-3-one + NADP+ in the cytosol. MAR01595 (EC 1.3.1.3, 1.3.99.6), encoded by AKR1D1. PMID 7508385. Rhea 46633, 46632; KEGG R04817; MetaNetX MNXR109138, MNXR124224. Closed in the default model.
- 7alpha,12alpha-dihydroxy-5beta-cholestan-3-one + H+ + NADH => 5beta-cholestan-3alpha,7alpha,12alpha-triol + NAD+ in the cytosol. MAR01598 (EC 1.1.1.50), encoded by AKR1C4. PMID 1591235, 3459552. KEGG R04824; MetaNetX MNXR109142, MNXR95669. Closed in the default model.
- 5beta-cholestan-3alpha,7alpha,12alpha-triol + H+ + NADPH + O2 => 5beta-cholestane-3alpha,7alpha,12alpha,26-tetrol + H2O + NADP+ in the cytosol. MAR01604 (EC 1.14.13.15), encoded by CYP27A1. PMID 1591235, 271969, 4026854, 7077149. KEGG R04807; MetaNetX MNXR109131. Closed in the default model.
- 5beta-cholestane-3alpha,7alpha,12alpha,26-tetrol + NAD+ => 3alpha,7alpha,12alpha-trihydroxy-5beta-cholestan-26-al + H+ + NADH in the cytosol. MAR01608 (EC 1.14.13.15), encoded by CYP27A1. PMID 1591235, 6338006. KEGG R03507; MetaNetX MNXR108216. Closed in the default model.
- 3alpha,7alpha,12alpha-trihydroxy-5beta-cholestan-26-al + H2O + NAD+ => 3alpha,7alpha,12alpha-trihydroxy-5beta-cholestanate + 2 H+ + NADH in the cytosol. MAR01611 (EC 1.14.13.15), encoded by CYP27A1. PMID 1591235, 5723340, 5914340. KEGG R03506; MetaNetX MNXR108215. Closed in the default model.
- 3alpha,7alpha,12alpha-trihydroxy-5beta-cholestanate + ATP + CoA => 25(R)THCA-CoA + AMP + PPi in the cytosol. MAR01627 (EC 6.2.1.7), encoded by SLC27A5 or SLC27A2. PMID 10479480, 10749848, 11980911. KEGG R08733; MetaNetX MNXR112239.
- 3alpha,7alpha,12alpha-trihydroxy-5beta-cholestanate + 2 H+ + NADH => H2O + NAD+ + 3alpha,7alpha,12alpha-trihydroxy-5beta-cholestan-27-al in the cytosol. Aldehyde Dehydrogenase (NAD+) (EC 1.2.1.3), encoded by ALDH3A1 or ALDH9A1. PMID 1591235. Closed in the default model.
- H2O + NADP+ + 3alpha,7alpha,12alpha-trihydroxy-5beta-cholestan-27-al => 3alpha,7alpha,12alpha-trihydroxy-5beta-cholestanate + 2 H+ + NADPH in the cytosol. RE2626C, no gene assigned. PMID 9210654, 9660774. MetaNetX MNXR103704. Closed in the default model.
- 3alpha,7alpha,12alpha-trihydroxy-5beta-cholestan-26-al + H+ + NADH => 5beta-cholestane-3alpha,7alpha,12alpha,27-tetraol + NAD+ in the cytosol. MAR01803 (EC 1.14.13.15), encoded by CYP27A1. PMID 9660774. KEGG R03507; MetaNetX MNXR103703. Closed in the default model.
- 5beta-cholestane-3alpha,7alpha,12alpha,27-tetraol + H+ + NADPH + O2 => 5beta-cholestane-3alpha,7alpha,12alpha,27,27-pentaol + H2O + NADP+ in the cytosol. MAR01804 (EC 1.14.13.-), encoded by CYP2E1 or CYP27A1. PMID 9210654, 9660774. MetaNetX MNXR103851. Closed in the default model.
- 5beta-cholestane-3alpha,7alpha,12alpha,27,27-pentaol => H2O + 3alpha,7alpha,12alpha-trihydroxy-5beta-cholestan-27-al in the cytosol. RE3252C, no gene assigned. PMID 9210654, 9660774. MetaNetX MNXR103852. Closed in the default model.
- 5beta-cholestane-3alpha,7alpha,12alpha,26-tetrol + H+ + NADPH + O2 => 5beta-cholestane-3alpha,7alpha,12alpha,27,27-pentaol + H2O + NADP+ in the cytosol. RE3251C, no gene assigned. PMID 9210654, 9660774. MetaNetX MNXR103851. Closed in the default model.
- 7alpha,12alpha-dihydroxy-5beta-cholestan-3-one + H+ + NADPH => 5beta-cholestan-3alpha,7alpha,12alpha-triol + NADP+ in the cytosol. MAR01599 (EC 1.1.1.50, 1.1.1.213), encoded by AKR1C2 or AKR1C1 or AKR1C3 or AKR1C4. PMID 1591235, 3459552. KEGG R04825; MetaNetX MNXR105379, MNXR109143. Closed in the default model.
- 5beta-cholestan-3alpha,7alpha,12alpha-triol + H+ + NADPH + O2 => 5beta-cholestane-3alpha,7alpha,12alpha,26-tetrol + H2O + NADP+ in the mitochondria. MAR01605 (EC 1.14.13.15), encoded by CYP27A1. PMID 1708392, 2019602, 9660774. KEGG R04807; MetaNetX MNXR102264, MNXR109131. Closed in the default model.
- 5beta-cholestane-3alpha,7alpha,12alpha,26-tetrol + NAD+ => 3alpha,7alpha,12alpha-trihydroxy-5beta-cholestan-26-al + H+ + NADH in the mitochondria. MAR01609 (EC 1.14.13.15), encoded by CYP27A1. KEGG R03507; MetaNetX MNXR102265. Closed in the default model.
- 3alpha,7alpha,12alpha-trihydroxy-5beta-cholestan-26-al + NADH + O2 => 3alpha,7alpha,12alpha-trihydroxy-5beta-cholestanate + H2O + NAD+ in the mitochondria. MAR01613 (EC 1.14.13.15), encoded by CYP27A1. Closed in the default model.
- 3alpha,7alpha,12alpha-trihydroxy-5beta-cholestan-27-al + H2O + NADP+ <=> 3alpha,7alpha,12alpha-trihydroxy-5beta-cholestanate + 2 H+ + NADPH in the mitochondria. RE2626M, encoded by CYP27A1. PMID 9210654, 9660774.
- 3alpha,7alpha,12alpha-trihydroxy-5beta-cholestanate + 2 H+ + NADH => 3alpha,7alpha,12alpha-trihydroxy-5beta-cholestan-27-al + H2O + NAD+ in the mitochondria. Aldehyde Dehydrogenase (NAD+) (EC 1.2.1.3), encoded by ALDH2 or ALDH1B1 or ALDH7A1. PMID 1591235. Closed in the default model.
- 3alpha,7alpha,12alpha-trihydroxy-5beta-cholestan-27-al + H+ + NADH <=> 5beta-cholestane-3alpha,7alpha,12alpha,27-tetraol + NAD+ in the mitochondria. MAR01806 (EC 1.14.13.15), encoded by CYP27A1. PMID 9660774. KEGG R03507.
- 5beta-cholestan-3alpha,7alpha,12alpha-triol + H+ + NADPH + O2 <=> 5beta-cholestane-3alpha,7alpha,12alpha,27-tetraol + H2O + NADP+ in the mitochondria. MAR01802 (EC 1.14.13.-), encoded by CYP2E1 or CYP27A1. PMID 9660774, 9660774, 9210654. KEGG R04807.
- 5beta-cholestane-3alpha,7alpha,12alpha,27-tetraol + H+ + NADPH + O2 => 5beta-cholestane-3alpha,7alpha,12alpha,27,27-pentaol + H2O + NADP+ in the mitochondria. MAR01805 (EC 1.14.13.-), encoded by CYP2E1 or CYP27A1. PMID 9210654, 9660774. MetaNetX MNXR103851. Closed in the default model.
- 3alpha,7alpha,12alpha-trihydroxy-5beta-cholestan-27-al + H2O => 5beta-cholestane-3alpha,7alpha,12alpha,27,27-pentaol in the mitochondria. MAR01807 (EC 1.14.13.15), encoded by CYP27A1. PMID 9210654, 9660774. MetaNetX MNXR103852. Closed in the default model.
- 3alpha,7alpha,12alpha-trihydroxy-5beta-cholestan-26-al + NADPH + O2 => 3alpha,7alpha,12alpha-trihydroxy-5beta-cholestanate + H2O + NADP+ in the mitochondria. MAR01614 (EC 1.14.13.15), encoded by CYP27A1. PMID 1708392, 9660774. KEGG R08761; MetaNetX MNXR102266, MNXR124731. Closed in the default model.
- 5beta-cholestane-3alpha,7alpha,12alpha,26-tetrol + NADP+ => 3alpha,7alpha,12alpha-trihydroxy-5beta-cholestan-26-al + H+ + NADPH in the mitochondria. MAR01610 (EC 1.14.13.15), encoded by CYP27A1. PMID 1708392, 9660774. MetaNetX MNXR124729, MNXR97377. Closed in the default model.
- 5beta-cholestane-3alpha,7alpha,12alpha,26-tetrol + NAD+ => 3alpha,7alpha,12alpha-trihydroxy-5beta-cholestan-27-al + H+ + NADH in the mitochondria. RE2625M (EC 1.14.13.67), encoded by CYP27A1. PMID 9660774. Closed in the default model.
- 5beta-cholestane-3alpha,7alpha,12alpha,26-tetrol + H+ + NADPH + O2 => 5beta-cholestane-3alpha,7alpha,12alpha,27,27-pentaol + H2O + NADP+ in the mitochondria. RE3251M, encoded by CYP27A1. PMID 9210654, 9660774. MetaNetX MNXR103851. Closed in the default model.
- 3alpha,7alpha,12alpha-trihydroxy-5beta-cholestanate + ATP + CoA => 25(R)THCA-CoA + AMP + PPi in the endoplasmic reticulum. MAR01624 (EC 6.2.1.7), encoded by SLC27A5 or SLC27A2. PMID 10198260, 3183523, 8301225. KEGG R08733; MetaNetX MNXR105207, MNXR108978. Closed in the default model.
- 3alpha,7alpha,12alpha-trihydroxy-5beta-cholestanate + ATP + CoA => 25(R)THCA-CoA + AMP + PPi in the peroxisome. MAR01625 (EC 6.2.1.7), encoded by SLC27A5 or SLC27A2. KEGG R08733; MetaNetX MNXR105207. Closed in the default model.
- 25(R)THCA-CoA => 25(S)THCA-CoA in the peroxisome. MAR01632 (EC 5.1.99.4), encoded by AMACR. PMID 11864182, 11060344, 10709654, 11060344, 11060344. KEGG R08734; MetaNetX MNXR112240.
- 25(S)THCA-CoA + FADH2 + O2 => 3alpha,7alpha,12alpha-trihydroxy-5beta-cholest-24-enoyl-CoA + FAD + 2 H2O in the peroxisome. MAR01638 (EC 1.3.3.6, 1.17.99.-), encoded by ACOX3 or ACOX1.
- 3alpha,7alpha,12alpha-trihydroxy-5beta-cholest-24-enoyl-CoA + H2O => (24R,25R)3alpha,7alpha,12alpha,24-tetrahydroxy-5beta-cholestanoyl-CoA in the peroxisome. MAR01642 (EC 4.2.1.107), encoded by ACAA1 and EHHADH and HSD17B4. PMID 8902629. KEGG R04813; MetaNetX MNXR105377, MNXR109137.
- (24R,25R)3alpha,7alpha,12alpha,24-tetrahydroxy-5beta-cholestanoyl-CoA + NAD+ => 3alpha,7alpha,12alpha-trihydroxy-5beta-24-oxocholestanoyl-CoA + H+ + NADH in the peroxisome. MAR01646 (EC 1.1.1.35, 1.1.1.211), encoded by ACAA1 and EHHADH and HSD17B4. PMID 11330072. KEGG R04812; MetaNetX MNXR105376, MNXR109136.
- 3alpha,7alpha,12alpha-trihydroxy-5beta-24-oxocholestanoyl-CoA + CoA => choloyl-CoA + propanoyl-CoA in the peroxisome. MAR01652 (EC 2.3.1.176, 2.3.1.16), encoded by ACAA1 or SCP2 or MYO5B. PMID 1121274, 11356164, 6378901. KEGG R03719; MetaNetX MNXR104297, MNXR108369.
- choloyl-CoA + H2O => cholate + CoA + H+ in the peroxisome. MAR01663 (EC 3.1.2.27), encoded by ACOT8. PMID 11454857, 10944470, 10817395, 11673457. Rhea 14542, 14541; KEGG R07296; MetaNetX MNXR103558, MNXR110971.
- choloyl-CoA + taurine => CoA + taurocholate in the peroxisome. MAR01667 (EC 2.3.1.65), encoded by BAAT. PMID 10884298, 12239217, 12543708, 15026425, 3741411, 6884990. KEGG R03720; MetaNetX MNXR108370, MNXR96203.
- choloyl-CoA + glycine => CoA + glycocholate in the peroxisome. Bile Acid Coenzyme A: Amino Acid N-Acyltransferase (EC 2.3.1.65), encoded by BAAT. MetaNetX MNXR96202. Closed in the default model.
- 3alpha,7alpha,12alpha-trihydroxy-5beta-cholest-24-enoyl-CoA + H+ + NADPH + O2 => 3alpha,7alpha,12alpha-trihydroxy-5beta-24-oxocholestanoyl-CoA + H2O + NADP+ in the peroxisome. Hydroxysteroid (17-Beta) Dehydrogenase 4 (EC 3.10.1.1), encoded by HSD17B4. MetaNetX MNXR100720. Closed in the default model.
- 25(S)THCA-CoA + O2 => 3alpha,7alpha,12alpha-trihydroxy-5beta-cholest-24-enoyl-CoA + H2O2 in the peroxisome. MAR01639 (EC 1.3.3.6, 1.17.99.-), encoded by ACOX3 or ACOX1. PMID 11356170, 8943006. MetaNetX MNXR105369, MNXR124225.
- 25(R)THCA-CoA => 25(S)THCA-CoA in the mitochondria. MAR01635 (EC 5.1.99.4), encoded by AMACR. PMID 11864182, 11060344, 10709654, 11060344, 11060344. KEGG R08734; MetaNetX MNXR112240.
- 25(S)THCA-CoA + O2 => 3alpha,7alpha,12alpha-trihydroxy-5beta-cholest-24-enoyl-CoA + H2O2 in the mitochondria. MAR01637 (EC 1.3.3.6, 1.17.99.-), encoded by ACOX3 or ACOX1. PMID 10709654. MetaNetX MNXR105369, MNXR124225.
- 3alpha,7alpha,12alpha-trihydroxy-5beta-24-oxocholestanoyl-CoA + CoA => choloyl-CoA + propanoyl-CoA in the mitochondria. MAR01653 (EC 2.3.1.176, 2.3.1.16), encoded by ACAA1 or SCP2 or MYO5B. PMID 1121274, 11356164, 6378901. KEGG R03719; MetaNetX MNXR104297, MNXR108369.
- choloyl-CoA + H2O => cholate + CoA + H+ in the mitochondria. MAR01662 (EC 3.1.2.27), encoded by ACOT8. PMID 11454857, 10944470, 10817395, 11673457. Rhea 14542, 14541; KEGG R07296; MetaNetX MNXR103558, MNXR110971.
- H2O + propanoyl-CoA => CoA + H+ + propanoate in the mitochondria. MAR03799 (EC 3.1.2.2), encoded by ACOT7 or ACOT2 or BAAT or ACOT4 or ACOT1 or ACOT6. PMID 11013297, 11013297. Rhea 40104, 40103; MetaNetX MNXR103712. Closed in the default model.
- ATP [cytosol] + choloyl-CoA [cytosol] + H2O [cytosol] => ADP [cytosol] + choloyl-CoA [peroxisome] + H+ [cytosol] + Pi [cytosol]. MAR01659, encoded by IDH3G or PDZD4 or ABCD1 or SLC6A8 or PNCK or DUSP9 or SSR4 or SRPK3 or BCAP31 or PLXNB3 or L1CAM. PMID 18619829. MetaNetX MNXR106313. Closed in the default model.
- choloyl-CoA + H2O => cholate + CoA + H+ in the cytosol. MAR01660 (EC 3.1.2.27), encoded by ACOT8. PMID 10884298. Rhea 14542, 14541; KEGG R07296; MetaNetX MNXR103558, MNXR110971.
- cholate + H2O + NADP+ => 3alpha,12alpha-dihydroxy-5beta-cholanate + H+ + NADPH + O2 in the cytosol. MAR01830 (EC 1.14.13.17), encoded by CYP7A1. PMID 12393855, 11344576. MetaNetX MNXR103610.
- 3alpha,12alpha-dihydroxy-5beta-cholanate + ATP + CoA <=> AMP + deoxycholoyl-CoA + PPi in the cytosol. MAR01832 (EC 6.2.1.7), encoded by SLC27A5 or SLC27A2. PMID 6639941. MetaNetX MNXR103707.
- CoA + H+ + taurodeoxycholate <=> deoxycholoyl-CoA + taurine in the cytosol. MAR01835 (EC 2.3.1.65), encoded by BAAT. PMID 11980911, 11980911, 10884298. MetaNetX MNXR103561.
- deoxycholoyl-CoA + glycine => CoA + glycodeoxycholate in the cytosol. MAR10069, no gene assigned. Closed in the default model.
- glycodeoxycholate + PAPS => H+ + PAP + Glycodeoxycholic acid 3-sulfate in the cytosol. Glycodeoxycholic acid sulfotransferase (EC 2.8.2.14), encoded by SULT2A1. PMID 16949895, 19131563, 25210150. Closed in the default model.
- PAPS + taurolithocholate <=> H+ + PAP + sulfotaurolithocholate in the cytosol. MAR01843 (EC 2.8.2.14), encoded by SULT2A1. KEGG R03987; MetaNetX MNXR108572.
- choloyl-CoA + taurine => CoA + taurocholate in the cytosol. MAR01668 (EC 2.3.1.65), encoded by BAAT. PMID 10884298, 12239217, 12543708, 15026425, 3741411, 6884990. KEGG R03720; MetaNetX MNXR108370, MNXR96203. Closed in the default model.
- PAPS + taurocholate => H+ + PAP + Taurocholic acid 3-sulfate in the cytosol. Taurocholic acid sulfotransferase (EC 2.8.2.14), encoded by SULT2A1. PMID 16949895, 19131563, 25210150. Closed in the default model.
- chenodeoxycholoyl-CoA + taurine => CoA + taurochenodeoxycholate in the cytosol. MAR01723 (EC 2.3.1.65), encoded by BAAT. PMID 12810727, 6884990. KEGG R08745. Closed in the default model.
- NADPH + O2 + taurochenodeoxycholate => H2O + NADP+ + Taurohyocholic acid; N-(3alpha,6alpha,7alpha-Trihydroxy-5beta-cholan-24-oyl)taurine in the cytosol. Taurochenodeoxycholic acid 6alpha-hydroxylase (EC 1.14.13.97), encoded by CYP3A4. PMID 10216279, 17263554. Closed in the default model.
- PAPS + taurochenodeoxycholate => H+ + PAP + Taurochenodeoxycholic acid 3-sulfate in the cytosol. Taurochenodeoxycholic acid sulfotransferase (EC 2.8.2.14), encoded by SULT2A1. PMID 16949895, 19131563, 25210150. Closed in the default model.
- AMP + H+ + PPi + taurolithocholate <=> ATP + lithocholate + taurine in the cytosol. MAR01841 (EC 6.2.1.-, 2.3.1.65), encoded by BAAT. PMID 11980911, 11980911.
- 2 H+ + lithocholate + NADPH + O2 => H2O + hyodeoxycholate + NADP+ in the cytosol. MAR01838 (EC 1.14.13.97), encoded by CYP3A4. KEGG R07206; MetaNetX MNXR110894. Closed in the default model.
- hyodeoxycholate + UDP-glucuronate => H+ + UDP + Hyodeoxycholic acid-24glucuronide, HDCA-24G in the cytosol. UDP-Glucuronosyltransferase (UGT) cytosolic (hyodeoxycholic acid) (EC 2.4.1.17), encoded by UGT2A3 or UGT2A1 or UGT1A3. PMID 10529008, 8244999, 21995321, 23756265. Closed in the default model.
- hyodeoxycholate + UDP-glucuronate => H+ + UDP + Hyodeoxycholic acid-6glucuronide, HDCA-6G in the cytosol. UDP-Glucuronosyltransferase (UGT) cytosolic (hyodeoxycholic acid) (EC 2.4.1.17), encoded by UGT2A3 or UGT2B4 or UGT2B7 or UGT2A1. PMID 10529008, 8244999, 23756265. Closed in the default model.
- ATP + CoA + hyodeoxycholate => AMP + H+ + PPi + hyodeoxycholoyl-CoA in the cytosol. MAR10121 (EC 6.2.1.7), no gene assigned. Closed in the default model.
- H2O + hyodeoxycholoyl-CoA => CoA + hyodeoxycholate in the cytosol. MAR10122, no gene assigned. Closed in the default model.
- taurine + hyodeoxycholoyl-CoA => CoA + H+ + tauro-hyodeoxycholic acid in the cytosol. MAR10123, no gene assigned. Closed in the default model.
- glycine + hyodeoxycholoyl-CoA => CoA + H+ + glycohyodeoxycholic acid in the cytosol. MAR10124, no gene assigned. Closed in the default model.
- H+ + lithocholate + NADPH + O2 => 3alpha,12alpha-dihydroxy-5beta-cholanate + H2O + NADP+ in the cytosol. MAR01839 (EC 1.14.13.95), encoded by CYP8B1. PMID 11980911. MetaNetX MNXR103708. Closed in the default model.
- 3alpha,12alpha-dihydroxy-5beta-cholanate + glycine + H+ => glycodeoxycholate + H2O in the cytosol. MAR01834 (EC 3.5.1.24), no gene assigned. KEGG R04486; MetaNetX MNXR108918. Closed in the default model.
- 3alpha,12alpha-dihydroxy-5beta-cholanate + H+ + NADPH + O2 => 2 H2O + NADP+ + 3-dehydro-Deoxycholate in the cytosol. 3-dehydro-deoxycholic acid formation (EC 1.14.13.97), encoded by CYP3A4. PMID 15708356, 17263554. Closed in the default model.
- 3alpha,12alpha-dihydroxy-5beta-cholanate + UDP-glucuronate => UDP + Deoxycholic acid-24glucuronide, CDA-24G in the cytosol. UDP-Glucuronosyltransferase (UGT) cytosolic (deoxycholic acid) (EC 2.4.1.17), encoded by UGT2B7 or UGT2A1. PMID 23756265, 21995321. Closed in the default model.
- 3alpha,12alpha-dihydroxy-5beta-cholanate + UDP-glucuronate => UDP + Deoxycholic acid-3glucuronide, CDA-3G in the cytosol. UDP-Glucuronosyltransferase (UGT) cytosolic (deoxycholic acid) (EC 2.4.1.17), encoded by UGT2B7 or UGT2A1. PMID 23756265, 21995321. Closed in the default model.
- 3alpha,12alpha-dihydroxy-5beta-cholanate + PAPS => H+ + PAP + Deoxycholic acid 3-sulfate in the cytosol. Deoxycholic acid sulfotransferase (EC 2.8.2.14), encoded by SULT2A1. PMID 16949895, 19131563, 25210150. Closed in the default model.
- AMP + glycolithocholate + H+ + PPi <=> ATP + glycine + lithocholate in the cytosol. MAR01844 (EC 6.2.1.-, 2.3.1.65), encoded by BAAT. PMID 11980911, 11980911.
- choloyl-CoA + glycine => CoA + glycocholate in the cytosol. MAR01670 (EC 2.3.1.65), encoded by BAAT. PMID 10884298, 12239217, 12543708, 15026425, 3741411, 6884990. KEGG R03718; MetaNetX MNXR108368, MNXR96202.
- glycocholate + PAPS => H+ + PAP + Glycocholic acid 3-sulfate in the cytosol. Glycocholic acid sulfotransferase (EC 2.8.2.14), encoded by SULT2A1. PMID 16949895, 19131563, 25210150. Closed in the default model.
- chenodeoxycholoyl-CoA + glycine => CoA + glycochenodeoxycholate in the cytosol. MAR01722 (EC 2.3.1.65), encoded by BAAT. PMID 12810727, 6884990. KEGG R08744; MetaNetX MNXR96206. Closed in the default model.
- glycochenodeoxycholate + PAPS => H+ + PAP + Glycochenodeoxycholic acid 3-sulfate in the cytosol. Glycochenodeoxycholic acid sulfotransferase (EC 2.8.2.14), encoded by SULT2A1. PMID 16949895, 19131563, 25210150. Closed in the default model.
- glycine + Ursodeoxycholyl Coenzyme A => CoA + glycoursodeoxycholate in the cytosol. Formation of Glycoursodeoxycholate, encoded by BAAT. PMID 11344576, 6631218.
- ATP [cytosol] + glycoursodeoxycholate [cytosol] + H2O [cytosol] => ADP [cytosol] + glycoursodeoxycholate [extracellular] + H+ [cytosol] + Pi [cytosol]. Transport of Bile Acid, Glycoursodeoxycholate, Active Transport, encoded by ABCB11 or ABCC3 or ABCC11. PMID 19498215. Rhea 50069, 50068. Closed in the default model.
- glycoursodeoxycholate + PAPS => H+ + PAP + Glycoursodeoxycholic acid 3-sulfate in the cytosol. Glycoursodeoxycholic acid sulfotransferase (EC 2.8.2.14), encoded by SULT2A1. PMID 16949895, 19131563, 25210150. Closed in the default model.
- glycine + hyocholoyl-CoA => CoA + H+ + glycohyocholic acid in the cytosol. MAR10108, no gene assigned. PMID 12810727, 6884990. Closed in the default model.
- glycine + dehydrocholoyl-CoA => CoA + H+ + glycodehydrocholic acid in the cytosol. MAR10114, no gene assigned. PMID 12810727, 6884990. Closed in the default model.
- glycine + ursodeoxycholoyl-CoA => CoA + glycoursodeoxycholate in the cytosol. MAR10131, no gene assigned. Closed in the default model.
- H+ + lithocholate + NADPH + O2 => 2 H2O + NADP+ + 3-dehydro-Lithocholate in the cytosol. 3-dehydro-lithocholic acid formation (EC 1.14.13.97), encoded by CYP3A4. PMID 15708356, 17263554. Closed in the default model.
- lithocholate + UDP-glucuronate => UDP + Lithocholic acid-24glucuronide, CDCA-24G in the cytosol. UDP-Glucuronosyltransferase (UGT) cytosolic (lithocholic acid) (EC 2.4.1.17), encoded by UGT2A3 or UGT2B7 or UGT2A1 or UGT1A3. PMID 17058234, 23756265, 25210150. Closed in the default model.
- lithocholate + UDP-glucuronate => UDP + Lithocholic acid-3glucuronide, CDCA-3G in the cytosol. UDP-Glucuronosyltransferase (UGT) cytosolic (lithocholic acid) (EC 2.4.1.17), encoded by UGT2A3 or UGT2B7 or UGT2A1. PMID 17058234, 23756265, 25210150, 16749861, 10529008, 21995321. Closed in the default model.
- lithocholate + PAPS => H+ + PAP + Lithocholic acid 3-sulfate in the cytosol. Lithocholic acid sulfotransferase (EC 2.8.2.14), encoded by SULT2A1. PMID 16949895, 19131563, 25210150. Closed in the default model.
- taurine + Ursodeoxycholyl Coenzyme A => CoA + tauroursodeoxycholate in the cytosol. Formation of Tauroursodeoxycholate, encoded by BAAT. PMID 11344576, 6631218. Closed in the default model.
- ATP [cytosol] + H2O [cytosol] + tauroursodeoxycholate [cytosol] => ADP [cytosol] + H+ [cytosol] + Pi [cytosol] + tauroursodeoxycholate [extracellular]. Transport of Bile Acid, Tauroursodeoxycholate, Active Transport, encoded by ABCB11 or ABCC3 or ABCC11. PMID 19498215. Rhea 50073, 50072. Closed in the default model.
- PAPS + tauroursodeoxycholate => H+ + PAP + Tauroursodeoxycholic acid 3-sulfate in the cytosol. Tauroursodeoxycholic acid sulfotransferase (EC 2.8.2.14), encoded by SULT2A1. PMID 16949895, 19131563, 25210150. Closed in the default model.
- taurine + omega-muricholoyl-CoA => CoA + H+ + tauro-omega-muricholic acid in the cytosol. MAR10099, no gene assigned. PMID 12810727, 6884990. Closed in the default model.
- taurine + hyocholoyl-CoA => CoA + H+ + taurohyocholic acid in the cytosol. MAR10107, no gene assigned. PMID 12810727, 6884990. Closed in the default model.
- taurine + dehydrocholoyl-CoA => CoA + H+ + taurodehydrocholic acid in the cytosol. MAR10113, no gene assigned. PMID 12810727, 6884990. Closed in the default model.
- taurine + ursodeoxycholoyl-CoA => CoA + tauroursodeoxycholate in the cytosol. MAR10130, no gene assigned.
- cholate + H+ + NADPH + O2 => 2 H2O + NADP+ + 3-Dehydrocholic acid; 3oxo-7alpha,12alpha-Dihydroxy-5beta-cholan-24-oic acid in the cytosol. 3-dehydrocholic acid formation (EC 1.14.13.97), encoded by CYP3A4. PMID 15708356, 17263554. Closed in the default model.
- cholate + UDP-glucuronate => UDP + Cholic acid-24glucuronide, CA-24G in the cytosol. UDP-Glucuronosyltransferase (UGT) cytosolic (cholic acid) (EC 2.4.1.17), encoded by UGT2A1. PMID 10529008, 8244999, 21995321, 23756265. Closed in the default model.
- cholate + PAPS => H+ + PAP + Cholic acid 3-sulfate in the cytosol. Cholic acid sulfotransferase (EC 2.8.2.14), encoded by SULT2A1. PMID 16949895, 19131563, 25210150. Closed in the default model.
- 7alpha-hydroxycholest-4-en-3-one + H+ + NADPH => 7alpha-hydroxy-5beta-cholestan-3-one + NADP+ in the cytosol. MAR01673 (EC 1.3.1.3, 1.3.99.6), encoded by AKR1D1. PMID 7508385. Rhea 46641, 46640; KEGG R04817; MetaNetX MNXR109138, MNXR124222. Closed in the default model.
- 7alpha-hydroxy-5beta-cholestan-3-one + H+ + NADPH => 5beta-cholestane-3alpha,7alpha-diol + NADP+ in the cytosol. MAR01676 (EC 1.1.1.213, 1.1.1.50), encoded by AKR1C2 or AKR1C1 or AKR1C3 or AKR1C4. PMID 1554355, 1591235, 3459552. KEGG R04819; MetaNetX MNXR105378, MNXR109140. Closed in the default model.
- 5beta-cholestane-3alpha,7alpha-diol + H+ + NADPH + O2 => 5beta-cholestane-3alpha,7alpha,26-triol + H2O + NADP+ in the cytosol. MAR01681 (EC 1.14.13.15), encoded by CYP27A1. PMID 1708392, 2019602, 9660774. MetaNetX MNXR124746. Closed in the default model.
- 5beta-cholestane-3alpha,7alpha-diol + H+ + NADPH + O2 => H2O + NADP+ + 5beta-cholestane-3alpha,7alpha,27-triol in the cytosol. RE1826C (EC 1.1.1.1), no gene assigned. PMID 11454857. MetaNetX MNXR103553. Closed in the default model.
- NAD+ + 5beta-cholestane-3alpha,7alpha,27-triol => 3alpha,7alpha-dihydroxy-5beta-cholestan-26-al + H+ + NADH in the cytosol. RE1804C (EC 1.5.3.11), no gene assigned. PMID 9660774. MetaNetX MNXR103540. Closed in the default model.
- 3alpha,7alpha-dihydroxy-5beta-cholestan-26-al + H+ + NADH => 5beta-cholestane-3alpha,7alpha,26-triol + NAD+ in the cytosol. MAR01684 (EC 1.1.1.1), encoded by ADHFE1 or ADH6 or ADH1A or ADH7 or ADH1B or ADH5 or ADH4 or ADH1C. PMID 5487878, 6338006, 6379302. KEGG R04805; MetaNetX MNXR105375, MNXR109129. Closed in the default model.
- 3alpha,7alpha-dihydroxy-5beta-cholestan-26-al + H2O + NAD+ => 3alpha,7alpha-dihydroxy-5beta-cholestanate + 2 H+ + NADH in the cytosol. MAR01692 (EC 1.2.1.3), encoded by ALDH3A2 or ALDH2 or ALDH1B1 or ALDH9A1 or ALDH7A1. PMID 11182138, 8155713, 9538213. KEGG R04506; MetaNetX MNXR108934. Closed in the default model.
- 3alpha,7alpha-dihydroxy-5beta-cholestanate + ATP + CoA => 25(R)DHCA-CoA + AMP + PPi in the cytosol. MAR01697 (EC 6.2.1.28, 6.2.1.7), encoded by SLC27A5 or SLC27A2. PMID 10479480, 10749848, 11980911. KEGG R08738; MetaNetX MNXR124747.
- 25(R)DHCA-CoA + CoA + O2 => chenodeoxycholoyl-CoA + H2O + propanoyl-CoA in the cytosol. Propionyl Coenzyme A C2-Trimethyltridecanoyltransferase (EC 2.3.1.154), no gene assigned. PMID 10706581. MetaNetX MNXR103560. Closed in the default model.
- chenodeoxycholoyl-CoA + H2O => chenodiol + CoA + H+ in the cytosol. MAR01718 (EC 3.1.2.2), encoded by ACOT7 or ACOT2 or BAAT or ACOT4 or ACOT1 or ACOT6. PMID 11673457, 11454857, 10944470, 10817395. KEGG R03974; MetaNetX MNXR103559. Closed in the default model.
- AMP + chenodeoxycholoyl-CoA + PPi <=> ATP + chenodiol + CoA in the cytosol. MAR01726 (EC 6.2.1.7), encoded by SLC27A5 or SLC27A2. PMID 10749848, 10884298, 15026425, 438652, 6173037. KEGG R08743; MetaNetX MNXR103559, MNXR105363.
- chenodiol + PAPS => H+ + PAP + sulfochenodeoxycholate in the cytosol. MAR01729 (EC 2.8.2.14), encoded by SULT2A1.
- H2O + sulfochenodeoxycholate => chenodiol + H+ + sulfate in the cytosol. MAR01730 (EC 3.1.6.2), encoded by STS. PMID 1606923, 10049998. Closed in the default model.
- 3alpha,7alpha-dihydroxy-5beta-cholestan-26-al + H2O + NADP+ => 3alpha,7alpha-dihydroxy-5beta-cholestanate + 2 H+ + NADPH in the cytosol. RE1807C (EC 5.3.3.8), no gene assigned. PMID 9660774. MetaNetX MNXR103542. Closed in the default model.
- 7alpha-hydroxy-5beta-cholestan-3-one + H+ + NADH => 5beta-cholestane-3alpha,7alpha-diol + NAD+ in the cytosol. MAR01678 (EC 1.1.1.50), encoded by AKR1C4. PMID 1554355, 1591235, 3459552. KEGG R04818; MetaNetX MNXR109139, MNXR95668. Closed in the default model.

Subsystem: Bile acid biosynthesis